Cardiolipin Biosynthesis CL(14:0/i-18:0/i-18:0/20:0) (SMP0278442)

Organism: Mus musculus
Category: Metabolite Pathway / Metabolic

Description
Cardiolipin (CL) is an important component of the inner mitochondrial membrane where it constitutes about 20% of the total lipid composition. It is essential for the optimal function of numerous enzymes that are involved in mitochondrial energy metabolism (Wikipedia). Cardiolipin biosynthesis occurs mainly in the mitochondria, but there also exists an alternative synthesis route for CDP-diacylglycerol that takes place in the endoplasmic reticulum. This second route may supplement this pathway. All membrane-localized enzymes are coloured dark green in the image. First, dihydroxyacetone phosphate (or glycerone phosphate) from glycolysis is used by the cytosolic enzyme glycerol-3-phosphate dehydrogenase [NAD(+)] to synthesize sn-glycerol 3-phosphate. Second, the mitochondrial outer membrane enzyme glycerol-3-phosphate acyltransferase esterifies an acyl-group to the sn-1 position of sn-glycerol 3-phosphate to form 1-acyl-sn-glycerol 3-phosphate (lysophosphatidic acid or LPA). Third, the enzyme 1-acyl-sn-glycerol-3-phosphate acyltransferase converts LPA into phosphatidic acid (PA or 1,2-diacyl-sn-glycerol 3-phosphate) by esterifying an acyl-group to the sn-2 position of the glycerol backbone. PA is then transferred to the inner mitochondrial membrane to continue cardiolipin synthesis. Fourth, magnesium-dependent phosphatidate cytidylyltransferase catalyzes the conversion of PA into CDP-diacylglycerol. Fifth, CDP-diacylglycerol--glycerol-3-phosphate 3-phosphatidyltransferase synthesizes phosphatidylglycerophosphate (PGP). Sixth, phosphatidylglycerophosphatase and protein-tyrosine phosphatase dephosphorylates PGP to form phosphatidylglycerol (PG). Last, cardiolipin synthase catalyzes the synthesis of cardiolipin by transferring a phosphatidyl group from a second CDP-diacylglycerol to PG. It requires a divalent metal cation cofactor.

References
PMID 3027100, PMID 3755721, PMID 3015943, PMID 1721057, PMID 16682971, PMID 16141072